Transport, Outer Membrane Porin in Escherichia coli str. K-12 substr. MG1655 (part 5 of 8)
Subsystem of iML1515_RBA (SchubertP/DeleteriousGenes), a genome-scale metabolic model of Escherichia coli str. K-12 substr. MG1655. It holds 1101 reactions and 6 genes.

reaction | equation | compartment | EC | gene rule | PMID
L-methionine transport via diffusion (extracellular to periplasm) (iso2) | L-Methionine [extracellular space] + rev efficiency METtex_iso2_enzyme [cytosol] <-> L-Methionine [periplasm] + fwd efficiency METtex_iso2_enzyme [cytosol] | several | - | ompF | -
L-methionine transport via diffusion (extracellular to periplasm) (iso3) | L-Methionine [extracellular space] + rev efficiency METtex_iso3_enzyme [cytosol] <-> L-Methionine [periplasm] + fwd efficiency METtex_iso3_enzyme [cytosol] | several | - | ompN | -
L-methionine transport via diffusion (extracellular to periplasm) (iso4) | L-Methionine [extracellular space] + rev efficiency METtex_iso4_enzyme [cytosol] <-> L-Methionine [periplasm] + fwd efficiency METtex_iso4_enzyme [cytosol] | several | - | ompC | -
Mannitol transport via diffusion (extracellular to periplasm) (iso1) | D-Mannitol [extracellular space] + rev efficiency MNLtex_iso1_enzyme [cytosol] <-> D-Mannitol [periplasm] + fwd efficiency MNLtex_iso1_enzyme [cytosol] | several | - | phoE | -
Mannitol transport via diffusion (extracellular to periplasm) (iso2) | D-Mannitol [extracellular space] + rev efficiency MNLtex_iso2_enzyme [cytosol] <-> D-Mannitol [periplasm] + fwd efficiency MNLtex_iso2_enzyme [cytosol] | several | - | ompF | -
Mannitol transport via diffusion (extracellular to periplasm) (iso3) | D-Mannitol [extracellular space] + rev efficiency MNLtex_iso3_enzyme [cytosol] <-> D-Mannitol [periplasm] + fwd efficiency MNLtex_iso3_enzyme [cytosol] | several | - | ompN | -
Mannitol transport via diffusion (extracellular to periplasm) (iso4) | D-Mannitol [extracellular space] + rev efficiency MNLtex_iso4_enzyme [cytosol] <-> D-Mannitol [periplasm] + fwd efficiency MNLtex_iso4_enzyme [cytosol] | several | - | ompC | -
Glucose 6-phosphate transport via diffusion (extracellular to periplasm) (iso1) | D-Glucose 6-phosphate [extracellular space] + rev efficiency G6Ptex_iso1_enzyme [cytosol] <-> D-Glucose 6-phosphate [periplasm] + fwd efficiency G6Ptex_iso1_enzyme [cytosol] | several | - | phoE | -
Glucose 6-phosphate transport via diffusion (extracellular to periplasm) (iso2) | D-Glucose 6-phosphate [extracellular space] + rev efficiency G6Ptex_iso2_enzyme [cytosol] <-> D-Glucose 6-phosphate [periplasm] + fwd efficiency G6Ptex_iso2_enzyme [cytosol] | several | - | ompF | -
Glucose 6-phosphate transport via diffusion (extracellular to periplasm) (iso3) | D-Glucose 6-phosphate [extracellular space] + rev efficiency G6Ptex_iso3_enzyme [cytosol] <-> D-Glucose 6-phosphate [periplasm] + fwd efficiency G6Ptex_iso3_enzyme [cytosol] | several | - | ompN | -
Glucose 6-phosphate transport via diffusion (extracellular to periplasm) (iso4) | D-Glucose 6-phosphate [extracellular space] + rev efficiency G6Ptex_iso4_enzyme [cytosol] <-> D-Glucose 6-phosphate [periplasm] + fwd efficiency G6Ptex_iso4_enzyme [cytosol] | several | - | ompC | -
Sodium transport via diffusion (extracellular to periplasm) (iso1) | Sodium [extracellular space] + rev efficiency NAtex_iso1_enzyme [cytosol] <-> Sodium [periplasm] + fwd efficiency NAtex_iso1_enzyme [cytosol] | several | - | phoE | -
Sodium transport via diffusion (extracellular to periplasm) (iso2) | Sodium [extracellular space] + rev efficiency NAtex_iso2_enzyme [cytosol] <-> Sodium [periplasm] + fwd efficiency NAtex_iso2_enzyme [cytosol] | several | - | ompF | -
Sodium transport via diffusion (extracellular to periplasm) (iso3) | Sodium [extracellular space] + rev efficiency NAtex_iso3_enzyme [cytosol] <-> Sodium [periplasm] + fwd efficiency NAtex_iso3_enzyme [cytosol] | several | - | ompN | -
Sodium transport via diffusion (extracellular to periplasm) (iso4) | Sodium [extracellular space] + rev efficiency NAtex_iso4_enzyme [cytosol] <-> Sodium [periplasm] + fwd efficiency NAtex_iso4_enzyme [cytosol] | several | - | ompC | -
Molybdate transport via diffusion (extracellular to periplasm) (iso1) | Molybdate [extracellular space] + rev efficiency MOBDtex_iso1_enzyme [cytosol] <-> Molybdate [periplasm] + fwd efficiency MOBDtex_iso1_enzyme [cytosol] | several | - | phoE | -
Molybdate transport via diffusion (extracellular to periplasm) (iso2) | Molybdate [extracellular space] + rev efficiency MOBDtex_iso2_enzyme [cytosol] <-> Molybdate [periplasm] + fwd efficiency MOBDtex_iso2_enzyme [cytosol] | several | - | ompF | -
Molybdate transport via diffusion (extracellular to periplasm) (iso3) | Molybdate [extracellular space] + rev efficiency MOBDtex_iso3_enzyme [cytosol] <-> Molybdate [periplasm] + fwd efficiency MOBDtex_iso3_enzyme [cytosol] | several | - | ompN | -
Molybdate transport via diffusion (extracellular to periplasm) (iso4) | Molybdate [extracellular space] + rev efficiency MOBDtex_iso4_enzyme [cytosol] <-> Molybdate [periplasm] + fwd efficiency MOBDtex_iso4_enzyme [cytosol] | several | - | ompC | -
Nickel transport via diffusion (extracellular to periplasm) (iso1) | Nickel [extracellular space] + rev efficiency NI2tex_iso1_enzyme [cytosol] <-> Nickel [periplasm] + fwd efficiency NI2tex_iso1_enzyme [cytosol] | several | - | phoE | -
Nickel transport via diffusion (extracellular to periplasm) (iso2) | Nickel [extracellular space] + rev efficiency NI2tex_iso2_enzyme [cytosol] <-> Nickel [periplasm] + fwd efficiency NI2tex_iso2_enzyme [cytosol] | several | - | ompF | -
Nickel transport via diffusion (extracellular to periplasm) (iso3) | Nickel [extracellular space] + rev efficiency NI2tex_iso3_enzyme [cytosol] <-> Nickel [periplasm] + fwd efficiency NI2tex_iso3_enzyme [cytosol] | several | - | ompN | -
Nickel transport via diffusion (extracellular to periplasm) (iso4) | Nickel [extracellular space] + rev efficiency NI2tex_iso4_enzyme [cytosol] <-> Nickel [periplasm] + fwd efficiency NI2tex_iso4_enzyme [cytosol] | several | - | ompC | -
Nicotinic acid transport via diffusion (extracellular to periplasm) (iso1) | Nicotinate [extracellular space] + rev efficiency NACtex_iso1_enzyme [cytosol] <-> Nicotinate [periplasm] + fwd efficiency NACtex_iso1_enzyme [cytosol] | several | - | phoE | -
Nicotinic acid transport via diffusion (extracellular to periplasm) (iso2) | Nicotinate [extracellular space] + rev efficiency NACtex_iso2_enzyme [cytosol] <-> Nicotinate [periplasm] + fwd efficiency NACtex_iso2_enzyme [cytosol] | several | - | ompF | -
Nicotinic acid transport via diffusion (extracellular to periplasm) (iso3) | Nicotinate [extracellular space] + rev efficiency NACtex_iso3_enzyme [cytosol] <-> Nicotinate [periplasm] + fwd efficiency NACtex_iso3_enzyme [cytosol] | several | - | ompN | -
Nicotinic acid transport via diffusion (extracellular to periplasm) (iso4) | Nicotinate [extracellular space] + rev efficiency NACtex_iso4_enzyme [cytosol] <-> Nicotinate [periplasm] + fwd efficiency NACtex_iso4_enzyme [cytosol] | several | - | ompC | -
Ammonia transport via diffusion (extracellular to periplasm) (iso1) | Ammonium [extracellular space] + rev efficiency NH4tex_iso1_enzyme [cytosol] <-> Ammonium [periplasm] + fwd efficiency NH4tex_iso1_enzyme [cytosol] | several | - | phoE | -
Ammonia transport via diffusion (extracellular to periplasm) (iso2) | Ammonium [extracellular space] + rev efficiency NH4tex_iso2_enzyme [cytosol] <-> Ammonium [periplasm] + fwd efficiency NH4tex_iso2_enzyme [cytosol] | several | - | ompF | -
Ammonia transport via diffusion (extracellular to periplasm) (iso3) | Ammonium [extracellular space] + rev efficiency NH4tex_iso3_enzyme [cytosol] <-> Ammonium [periplasm] + fwd efficiency NH4tex_iso3_enzyme [cytosol] | several | - | ompN | -
Ammonia transport via diffusion (extracellular to periplasm) (iso4) | Ammonium [extracellular space] + rev efficiency NH4tex_iso4_enzyme [cytosol] <-> Ammonium [periplasm] + fwd efficiency NH4tex_iso4_enzyme [cytosol] | several | - | ompC | -
Hydrogen peroxide transport via diffusion (external) (iso1) | Hydrogen peroxide [extracellular space] + rev efficiency H2O2tex_iso1_enzyme [cytosol] <-> Hydrogen peroxide [periplasm] + fwd efficiency H2O2tex_iso1_enzyme [cytosol] | several | - | phoE | -
Hydrogen peroxide transport via diffusion (external) (iso2) | Hydrogen peroxide [extracellular space] + rev efficiency H2O2tex_iso2_enzyme [cytosol] <-> Hydrogen peroxide [periplasm] + fwd efficiency H2O2tex_iso2_enzyme [cytosol] | several | - | ompF | -
Hydrogen peroxide transport via diffusion (external) (iso3) | Hydrogen peroxide [extracellular space] + rev efficiency H2O2tex_iso3_enzyme [cytosol] <-> Hydrogen peroxide [periplasm] + fwd efficiency H2O2tex_iso3_enzyme [cytosol] | several | - | ompN | -
Hydrogen peroxide transport via diffusion (external) (iso4) | Hydrogen peroxide [extracellular space] + rev efficiency H2O2tex_iso4_enzyme [cytosol] <-> Hydrogen peroxide [periplasm] + fwd efficiency H2O2tex_iso4_enzyme [cytosol] | several | - | ompC | -
Adenine transport via diffusion (extracellular to periplasm) (iso1) | Adenine [extracellular space] + rev efficiency ADEtex_iso1_enzyme [cytosol] <-> Adenine [periplasm] + fwd efficiency ADEtex_iso1_enzyme [cytosol] | several | - | phoE | -
Adenine transport via diffusion (extracellular to periplasm) (iso2) | Adenine [extracellular space] + rev efficiency ADEtex_iso2_enzyme [cytosol] <-> Adenine [periplasm] + fwd efficiency ADEtex_iso2_enzyme [cytosol] | several | - | ompF | -
Adenine transport via diffusion (extracellular to periplasm) (iso3) | Adenine [extracellular space] + rev efficiency ADEtex_iso3_enzyme [cytosol] <-> Adenine [periplasm] + fwd efficiency ADEtex_iso3_enzyme [cytosol] | several | - | ompN | -
Adenine transport via diffusion (extracellular to periplasm) (iso4) | Adenine [extracellular space] + rev efficiency ADEtex_iso4_enzyme [cytosol] <-> Adenine [periplasm] + fwd efficiency ADEtex_iso4_enzyme [cytosol] | several | - | ompC | -
Arsenite transport via diffusion (extracellular to periplasm) (iso1) | Arsenite [extracellular space] + rev efficiency ASO3tex_iso1_enzyme [cytosol] <-> Arsenite [periplasm] + fwd efficiency ASO3tex_iso1_enzyme [cytosol] | several | - | phoE | -
Arsenite transport via diffusion (extracellular to periplasm) (iso2) | Arsenite [extracellular space] + rev efficiency ASO3tex_iso2_enzyme [cytosol] <-> Arsenite [periplasm] + fwd efficiency ASO3tex_iso2_enzyme [cytosol] | several | - | ompF | -
Arsenite transport via diffusion (extracellular to periplasm) (iso3) | Arsenite [extracellular space] + rev efficiency ASO3tex_iso3_enzyme [cytosol] <-> Arsenite [periplasm] + fwd efficiency ASO3tex_iso3_enzyme [cytosol] | several | - | ompN | -
Arsenite transport via diffusion (extracellular to periplasm) (iso4) | Arsenite [extracellular space] + rev efficiency ASO3tex_iso4_enzyme [cytosol] <-> Arsenite [periplasm] + fwd efficiency ASO3tex_iso4_enzyme [cytosol] | several | - | ompC | -
Agmatine transport via diffusion (extracellular to periplasm) (iso1) | Agmatine [extracellular space] + rev efficiency AGMtex_iso1_enzyme [cytosol] <-> Agmatine [periplasm] + fwd efficiency AGMtex_iso1_enzyme [cytosol] | several | - | phoE | -
Agmatine transport via diffusion (extracellular to periplasm) (iso2) | Agmatine [extracellular space] + rev efficiency AGMtex_iso2_enzyme [cytosol] <-> Agmatine [periplasm] + fwd efficiency AGMtex_iso2_enzyme [cytosol] | several | - | ompF | -
Agmatine transport via diffusion (extracellular to periplasm) (iso3) | Agmatine [extracellular space] + rev efficiency AGMtex_iso3_enzyme [cytosol] <-> Agmatine [periplasm] + fwd efficiency AGMtex_iso3_enzyme [cytosol] | several | - | ompN | -
Agmatine transport via diffusion (extracellular to periplasm) (iso4) | Agmatine [extracellular space] + rev efficiency AGMtex_iso4_enzyme [cytosol] <-> Agmatine [periplasm] + fwd efficiency AGMtex_iso4_enzyme [cytosol] | several | - | ompC | -
L-alanine transport via diffusion (extracellular to periplasm) (iso1) | L-Alanine [extracellular space] + rev efficiency ALAtex_iso1_enzyme [cytosol] <-> L-Alanine [periplasm] + fwd efficiency ALAtex_iso1_enzyme [cytosol] | several | - | phoE | -
L-alanine transport via diffusion (extracellular to periplasm) (iso2) | L-Alanine [extracellular space] + rev efficiency ALAtex_iso2_enzyme [cytosol] <-> L-Alanine [periplasm] + fwd efficiency ALAtex_iso2_enzyme [cytosol] | several | - | ompF | -
L-alanine transport via diffusion (extracellular to periplasm) (iso3) | L-Alanine [extracellular space] + rev efficiency ALAtex_iso3_enzyme [cytosol] <-> L-Alanine [periplasm] + fwd efficiency ALAtex_iso3_enzyme [cytosol] | several | - | ompN | -
L-alanine transport via diffusion (extracellular to periplasm) (iso4) | L-Alanine [extracellular space] + rev efficiency ALAtex_iso4_enzyme [cytosol] <-> L-Alanine [periplasm] + fwd efficiency ALAtex_iso4_enzyme [cytosol] | several | - | ompC | -
Beta-alanine transport via diffusion (extracellular to periplasm) (iso1) | Beta-Alanine [extracellular space] + rev efficiency BALAtex_iso1_enzyme [cytosol] <-> Beta-Alanine [periplasm] + fwd efficiency BALAtex_iso1_enzyme [cytosol] | several | - | phoE | -
Beta-alanine transport via diffusion (extracellular to periplasm) (iso2) | Beta-Alanine [extracellular space] + rev efficiency BALAtex_iso2_enzyme [cytosol] <-> Beta-Alanine [periplasm] + fwd efficiency BALAtex_iso2_enzyme [cytosol] | several | - | ompF | -
Beta-alanine transport via diffusion (extracellular to periplasm) (iso3) | Beta-Alanine [extracellular space] + rev efficiency BALAtex_iso3_enzyme [cytosol] <-> Beta-Alanine [periplasm] + fwd efficiency BALAtex_iso3_enzyme [cytosol] | several | - | ompN | -
Beta-alanine transport via diffusion (extracellular to periplasm) (iso4) | Beta-Alanine [extracellular space] + rev efficiency BALAtex_iso4_enzyme [cytosol] <-> Beta-Alanine [periplasm] + fwd efficiency BALAtex_iso4_enzyme [cytosol] | several | - | ompC | -
D-Alanine transport via diffusion (extracellular to periplasm) (iso1) | D-Alanine [extracellular space] + rev efficiency DALAtex_iso1_enzyme [cytosol] <-> D-Alanine [periplasm] + fwd efficiency DALAtex_iso1_enzyme [cytosol] | several | - | phoE | -
D-Alanine transport via diffusion (extracellular to periplasm) (iso2) | D-Alanine [extracellular space] + rev efficiency DALAtex_iso2_enzyme [cytosol] <-> D-Alanine [periplasm] + fwd efficiency DALAtex_iso2_enzyme [cytosol] | several | - | ompF | -
D-Alanine transport via diffusion (extracellular to periplasm) (iso3) | D-Alanine [extracellular space] + rev efficiency DALAtex_iso3_enzyme [cytosol] <-> D-Alanine [periplasm] + fwd efficiency DALAtex_iso3_enzyme [cytosol] | several | - | ompN | -
D-Alanine transport via diffusion (extracellular to periplasm) (iso4) | D-Alanine [extracellular space] + rev efficiency DALAtex_iso4_enzyme [cytosol] <-> D-Alanine [periplasm] + fwd efficiency DALAtex_iso4_enzyme [cytosol] | several | - | ompC | -
2-O-alpha-mannosyl-D-glycerate transport via diffusion (extracellular to periplasm) (iso1) | 2(alpha-D-Mannosyl)-D-glycerate [extracellular space] + rev efficiency MANGLYCtex_iso1_enzyme [cytosol] <-> 2(alpha-D-Mannosyl)-D-glycerate [periplasm] + fwd efficiency MANGLYCtex_iso1_enzyme [cytosol] | several | - | phoE | -
2-O-alpha-mannosyl-D-glycerate transport via diffusion (extracellular to periplasm) (iso2) | 2(alpha-D-Mannosyl)-D-glycerate [extracellular space] + rev efficiency MANGLYCtex_iso2_enzyme [cytosol] <-> 2(alpha-D-Mannosyl)-D-glycerate [periplasm] + fwd efficiency MANGLYCtex_iso2_enzyme [cytosol] | several | - | ompF | -
2-O-alpha-mannosyl-D-glycerate transport via diffusion (extracellular to periplasm) (iso3) | 2(alpha-D-Mannosyl)-D-glycerate [extracellular space] + rev efficiency MANGLYCtex_iso3_enzyme [cytosol] <-> 2(alpha-D-Mannosyl)-D-glycerate [periplasm] + fwd efficiency MANGLYCtex_iso3_enzyme [cytosol] | several | - | ompN | -
2-O-alpha-mannosyl-D-glycerate transport via diffusion (extracellular to periplasm) (iso4) | 2(alpha-D-Mannosyl)-D-glycerate [extracellular space] + rev efficiency MANGLYCtex_iso4_enzyme [cytosol] <-> 2(alpha-D-Mannosyl)-D-glycerate [periplasm] + fwd efficiency MANGLYCtex_iso4_enzyme [cytosol] | several | - | ompC | -
AMP transport via diffusion (extracellular to periplasm) (iso1) | AMP [extracellular space] + rev efficiency AMPtex_iso1_enzyme [cytosol] <-> AMP [periplasm] + fwd efficiency AMPtex_iso1_enzyme [cytosol] | several | - | phoE | -
AMP transport via diffusion (extracellular to periplasm) (iso2) | AMP [extracellular space] + rev efficiency AMPtex_iso2_enzyme [cytosol] <-> AMP [periplasm] + fwd efficiency AMPtex_iso2_enzyme [cytosol] | several | - | ompF | -
AMP transport via diffusion (extracellular to periplasm) (iso3) | AMP [extracellular space] + rev efficiency AMPtex_iso3_enzyme [cytosol] <-> AMP [periplasm] + fwd efficiency AMPtex_iso3_enzyme [cytosol] | several | - | ompN | -
AMP transport via diffusion (extracellular to periplasm) (iso4) | AMP [extracellular space] + rev efficiency AMPtex_iso4_enzyme [cytosol] <-> AMP [periplasm] + fwd efficiency AMPtex_iso4_enzyme [cytosol] | several | - | ompC | -
D-fructuronate transport via diffusion (extracellular) (iso1) | D-Fructuronate [extracellular space] + rev efficiency FRUURtex_iso1_enzyme [cytosol] <-> D-Fructuronate [periplasm] + fwd efficiency FRUURtex_iso1_enzyme [cytosol] | several | - | phoE | -
D-fructuronate transport via diffusion (extracellular) (iso2) | D-Fructuronate [extracellular space] + rev efficiency FRUURtex_iso2_enzyme [cytosol] <-> D-Fructuronate [periplasm] + fwd efficiency FRUURtex_iso2_enzyme [cytosol] | several | - | ompF | -
D-fructuronate transport via diffusion (extracellular) (iso3) | D-Fructuronate [extracellular space] + rev efficiency FRUURtex_iso3_enzyme [cytosol] <-> D-Fructuronate [periplasm] + fwd efficiency FRUURtex_iso3_enzyme [cytosol] | several | - | ompN | -
D-fructuronate transport via diffusion (extracellular) (iso4) | D-Fructuronate [extracellular space] + rev efficiency FRUURtex_iso4_enzyme [cytosol] <-> D-Fructuronate [periplasm] + fwd efficiency FRUURtex_iso4_enzyme [cytosol] | several | - | ompC | -
L-arabinose transport via diffusion (extracellular to periplasm) (iso1) | L-Arabinose [extracellular space] + rev efficiency ARBtex_iso1_enzyme [cytosol] <-> L-Arabinose [periplasm] + fwd efficiency ARBtex_iso1_enzyme [cytosol] | several | - | phoE | -
L-arabinose transport via diffusion (extracellular to periplasm) (iso2) | L-Arabinose [extracellular space] + rev efficiency ARBtex_iso2_enzyme [cytosol] <-> L-Arabinose [periplasm] + fwd efficiency ARBtex_iso2_enzyme [cytosol] | several | - | ompF | -
L-arabinose transport via diffusion (extracellular to periplasm) (iso3) | L-Arabinose [extracellular space] + rev efficiency ARBtex_iso3_enzyme [cytosol] <-> L-Arabinose [periplasm] + fwd efficiency ARBtex_iso3_enzyme [cytosol] | several | - | ompN | -
L-arabinose transport via diffusion (extracellular to periplasm) (iso4) | L-Arabinose [extracellular space] + rev efficiency ARBtex_iso4_enzyme [cytosol] <-> L-Arabinose [periplasm] + fwd efficiency ARBtex_iso4_enzyme [cytosol] | several | - | ompC | -
L-arginine transport via diffusion (extracellular to periplasm) (iso1) | L-Arginine [extracellular space] + rev efficiency ARGtex_iso1_enzyme [cytosol] <-> L-Arginine [periplasm] + fwd efficiency ARGtex_iso1_enzyme [cytosol] | several | - | phoE | -
L-arginine transport via diffusion (extracellular to periplasm) (iso2) | L-Arginine [extracellular space] + rev efficiency ARGtex_iso2_enzyme [cytosol] <-> L-Arginine [periplasm] + fwd efficiency ARGtex_iso2_enzyme [cytosol] | several | - | ompF | -
L-arginine transport via diffusion (extracellular to periplasm) (iso3) | L-Arginine [extracellular space] + rev efficiency ARGtex_iso3_enzyme [cytosol] <-> L-Arginine [periplasm] + fwd efficiency ARGtex_iso3_enzyme [cytosol] | several | - | ompN | -
L-arginine transport via diffusion (extracellular to periplasm) (iso4) | L-Arginine [extracellular space] + rev efficiency ARGtex_iso4_enzyme [cytosol] <-> L-Arginine [periplasm] + fwd efficiency ARGtex_iso4_enzyme [cytosol] | several | - | ompC | -
L-ascorbate transport via diffusion (extracellular to periplasm) (iso1) | L-Ascorbate [extracellular space] + rev efficiency ASCBtex_iso1_enzyme [cytosol] <-> L-Ascorbate [periplasm] + fwd efficiency ASCBtex_iso1_enzyme [cytosol] | several | - | phoE | -
L-ascorbate transport via diffusion (extracellular to periplasm) (iso2) | L-Ascorbate [extracellular space] + rev efficiency ASCBtex_iso2_enzyme [cytosol] <-> L-Ascorbate [periplasm] + fwd efficiency ASCBtex_iso2_enzyme [cytosol] | several | - | ompF | -
L-ascorbate transport via diffusion (extracellular to periplasm) (iso3) | L-Ascorbate [extracellular space] + rev efficiency ASCBtex_iso3_enzyme [cytosol] <-> L-Ascorbate [periplasm] + fwd efficiency ASCBtex_iso3_enzyme [cytosol] | several | - | ompN | -
L-ascorbate transport via diffusion (extracellular to periplasm) (iso4) | L-Ascorbate [extracellular space] + rev efficiency ASCBtex_iso4_enzyme [cytosol] <-> L-Ascorbate [periplasm] + fwd efficiency ASCBtex_iso4_enzyme [cytosol] | several | - | ompC | -
D-glycerate transport via diffusion (extracellular to periplasm) (iso1) | (R)-Glycerate [extracellular space] + rev efficiency GLYCAtex_iso1_enzyme [cytosol] <-> (R)-Glycerate [periplasm] + fwd efficiency GLYCAtex_iso1_enzyme [cytosol] | several | - | phoE | -
D-glycerate transport via diffusion (extracellular to periplasm) (iso2) | (R)-Glycerate [extracellular space] + rev efficiency GLYCAtex_iso2_enzyme [cytosol] <-> (R)-Glycerate [periplasm] + fwd efficiency GLYCAtex_iso2_enzyme [cytosol] | several | - | ompF | -
D-glycerate transport via diffusion (extracellular to periplasm) (iso3) | (R)-Glycerate [extracellular space] + rev efficiency GLYCAtex_iso3_enzyme [cytosol] <-> (R)-Glycerate [periplasm] + fwd efficiency GLYCAtex_iso3_enzyme [cytosol] | several | - | ompN | -
D-glycerate transport via diffusion (extracellular to periplasm) (iso4) | (R)-Glycerate [extracellular space] + rev efficiency GLYCAtex_iso4_enzyme [cytosol] <-> (R)-Glycerate [periplasm] + fwd efficiency GLYCAtex_iso4_enzyme [cytosol] | several | - | ompC | -
Butyrate transport via diffusion (extracellular to periplasm) (iso1) | Butyrate (n-C4:0) [extracellular space] + rev efficiency BUTtex_iso1_enzyme [cytosol] <-> Butyrate (n-C4:0) [periplasm] + fwd efficiency BUTtex_iso1_enzyme [cytosol] | several | - | phoE | -
Butyrate transport via diffusion (extracellular to periplasm) (iso2) | Butyrate (n-C4:0) [extracellular space] + rev efficiency BUTtex_iso2_enzyme [cytosol] <-> Butyrate (n-C4:0) [periplasm] + fwd efficiency BUTtex_iso2_enzyme [cytosol] | several | - | ompF | -
Butyrate transport via diffusion (extracellular to periplasm) (iso3) | Butyrate (n-C4:0) [extracellular space] + rev efficiency BUTtex_iso3_enzyme [cytosol] <-> Butyrate (n-C4:0) [periplasm] + fwd efficiency BUTtex_iso3_enzyme [cytosol] | several | - | ompN | -
Butyrate transport via diffusion (extracellular to periplasm) (iso4) | Butyrate (n-C4:0) [extracellular space] + rev efficiency BUTtex_iso4_enzyme [cytosol] <-> Butyrate (n-C4:0) [periplasm] + fwd efficiency BUTtex_iso4_enzyme [cytosol] | several | - | ompC | -
Choline transport via diffusion (extracellular to periplasm) (iso1) | Choline [extracellular space] + rev efficiency CHLtex_iso1_enzyme [cytosol] <-> Choline [periplasm] + fwd efficiency CHLtex_iso1_enzyme [cytosol] | several | - | phoE | -
Choline transport via diffusion (extracellular to periplasm) (iso2) | Choline [extracellular space] + rev efficiency CHLtex_iso2_enzyme [cytosol] <-> Choline [periplasm] + fwd efficiency CHLtex_iso2_enzyme [cytosol] | several | - | ompF | -
Choline transport via diffusion (extracellular to periplasm) (iso3) | Choline [extracellular space] + rev efficiency CHLtex_iso3_enzyme [cytosol] <-> Choline [periplasm] + fwd efficiency CHLtex_iso3_enzyme [cytosol] | several | - | ompN | -
Choline transport via diffusion (extracellular to periplasm) (iso4) | Choline [extracellular space] + rev efficiency CHLtex_iso4_enzyme [cytosol] <-> Choline [periplasm] + fwd efficiency CHLtex_iso4_enzyme [cytosol] | several | - | ompC | -
S-methyl-L-methionine transport via diffusion (extracellular to periplasm) (iso1) | S-Methyl-L-methionine [extracellular space] + rev efficiency MMETtex_iso1_enzyme [cytosol] <-> S-Methyl-L-methionine [periplasm] + fwd efficiency MMETtex_iso1_enzyme [cytosol] | several | - | phoE | -
S-methyl-L-methionine transport via diffusion (extracellular to periplasm) (iso2) | S-Methyl-L-methionine [extracellular space] + rev efficiency MMETtex_iso2_enzyme [cytosol] <-> S-Methyl-L-methionine [periplasm] + fwd efficiency MMETtex_iso2_enzyme [cytosol] | several | - | ompF | -
S-methyl-L-methionine transport via diffusion (extracellular to periplasm) (iso3) | S-Methyl-L-methionine [extracellular space] + rev efficiency MMETtex_iso3_enzyme [cytosol] <-> S-Methyl-L-methionine [periplasm] + fwd efficiency MMETtex_iso3_enzyme [cytosol] | several | - | ompN | -
S-methyl-L-methionine transport via diffusion (extracellular to periplasm) (iso4) | S-Methyl-L-methionine [extracellular space] + rev efficiency MMETtex_iso4_enzyme [cytosol] <-> S-Methyl-L-methionine [periplasm] + fwd efficiency MMETtex_iso4_enzyme [cytosol] | several | - | ompC | -
Iron (III) transport via diffusion (extracellular to periplasm) (iso1) | Iron (Fe3+) [extracellular space] + rev efficiency FE3tex_iso1_enzyme [cytosol] <-> Iron (Fe3+) [periplasm] + fwd efficiency FE3tex_iso1_enzyme [cytosol] | several | - | phoE | -
Iron (III) transport via diffusion (extracellular to periplasm) (iso2) | Iron (Fe3+) [extracellular space] + rev efficiency FE3tex_iso2_enzyme [cytosol] <-> Iron (Fe3+) [periplasm] + fwd efficiency FE3tex_iso2_enzyme [cytosol] | several | - | ompF | -
Iron (III) transport via diffusion (extracellular to periplasm) (iso3) | Iron (Fe3+) [extracellular space] + rev efficiency FE3tex_iso3_enzyme [cytosol] <-> Iron (Fe3+) [periplasm] + fwd efficiency FE3tex_iso3_enzyme [cytosol] | several | - | ompN | -
Iron (III) transport via diffusion (extracellular to periplasm) (iso4) | Iron (Fe3+) [extracellular space] + rev efficiency FE3tex_iso4_enzyme [cytosol] <-> Iron (Fe3+) [periplasm] + fwd efficiency FE3tex_iso4_enzyme [cytosol] | several | - | ompC | -
Magnesium (Mg+2) transport via diffusion (extracellular to periplasm) (iso1) | Magnesium [extracellular space] + rev efficiency MG2tex_iso1_enzyme [cytosol] <-> Magnesium [periplasm] + fwd efficiency MG2tex_iso1_enzyme [cytosol] | several | - | phoE | -
Magnesium (Mg+2) transport via diffusion (extracellular to periplasm) (iso2) | Magnesium [extracellular space] + rev efficiency MG2tex_iso2_enzyme [cytosol] <-> Magnesium [periplasm] + fwd efficiency MG2tex_iso2_enzyme [cytosol] | several | - | ompF | -
Magnesium (Mg+2) transport via diffusion (extracellular to periplasm) (iso3) | Magnesium [extracellular space] + rev efficiency MG2tex_iso3_enzyme [cytosol] <-> Magnesium [periplasm] + fwd efficiency MG2tex_iso3_enzyme [cytosol] | several | - | ompN | -
Magnesium (Mg+2) transport via diffusion (extracellular to periplasm) (iso4) | Magnesium [extracellular space] + rev efficiency MG2tex_iso4_enzyme [cytosol] <-> Magnesium [periplasm] + fwd efficiency MG2tex_iso4_enzyme [cytosol] | several | - | ompC | -
Zinc (Zn+2) transport via diffusion (extracellular to periplasm) (iso1) | Zinc [extracellular space] + rev efficiency Zn2tex_iso1_enzyme [cytosol] <-> Zinc [periplasm] + fwd efficiency Zn2tex_iso1_enzyme [cytosol] | several | - | phoE | -
Zinc (Zn+2) transport via diffusion (extracellular to periplasm) (iso2) | Zinc [extracellular space] + rev efficiency Zn2tex_iso2_enzyme [cytosol] <-> Zinc [periplasm] + fwd efficiency Zn2tex_iso2_enzyme [cytosol] | several | - | ompF | -
Zinc (Zn+2) transport via diffusion (extracellular to periplasm) (iso3) | Zinc [extracellular space] + rev efficiency Zn2tex_iso3_enzyme [cytosol] <-> Zinc [periplasm] + fwd efficiency Zn2tex_iso3_enzyme [cytosol] | several | - | ompN | -
Zinc (Zn+2) transport via diffusion (extracellular to periplasm) (iso4) | Zinc [extracellular space] + rev efficiency Zn2tex_iso4_enzyme [cytosol] <-> Zinc [periplasm] + fwd efficiency Zn2tex_iso4_enzyme [cytosol] | several | - | ompC | -
Cadmium (Cd+2) transport via diffusion (extracellular to periplasm) (iso1) | Cadmium [extracellular space] + rev efficiency CD2tex_iso1_enzyme [cytosol] <-> Cadmium [periplasm] + fwd efficiency CD2tex_iso1_enzyme [cytosol] | several | - | phoE | -
Cadmium (Cd+2) transport via diffusion (extracellular to periplasm) (iso2) | Cadmium [extracellular space] + rev efficiency CD2tex_iso2_enzyme [cytosol] <-> Cadmium [periplasm] + fwd efficiency CD2tex_iso2_enzyme [cytosol] | several | - | ompF | -
Cadmium (Cd+2) transport via diffusion (extracellular to periplasm) (iso3) | Cadmium [extracellular space] + rev efficiency CD2tex_iso3_enzyme [cytosol] <-> Cadmium [periplasm] + fwd efficiency CD2tex_iso3_enzyme [cytosol] | several | - | ompN | -
Cadmium (Cd+2) transport via diffusion (extracellular to periplasm) (iso4) | Cadmium [extracellular space] + rev efficiency CD2tex_iso4_enzyme [cytosol] <-> Cadmium [periplasm] + fwd efficiency CD2tex_iso4_enzyme [cytosol] | several | - | ompC | -
CO2 transport via diffusion (extracellular to periplasm) (iso1) | CO2 [extracellular space] + rev efficiency CO2tex_iso1_enzyme [cytosol] <-> CO2 [periplasm] + fwd efficiency CO2tex_iso1_enzyme [cytosol] | several | - | phoE | -
CO2 transport via diffusion (extracellular to periplasm) (iso2) | CO2 [extracellular space] + rev efficiency CO2tex_iso2_enzyme [cytosol] <-> CO2 [periplasm] + fwd efficiency CO2tex_iso2_enzyme [cytosol] | several | - | ompF | -
CO2 transport via diffusion (extracellular to periplasm) (iso3) | CO2 [extracellular space] + rev efficiency CO2tex_iso3_enzyme [cytosol] <-> CO2 [periplasm] + fwd efficiency CO2tex_iso3_enzyme [cytosol] | several | - | ompN | -
CO2 transport via diffusion (extracellular to periplasm) (iso4) | CO2 [extracellular space] + rev efficiency CO2tex_iso4_enzyme [cytosol] <-> CO2 [periplasm] + fwd efficiency CO2tex_iso4_enzyme [cytosol] | several | - | ompC | -
L-carnitine transport via diffusion (extracellular to periplasm) (iso1) | L-Carnitine [extracellular space] + rev efficiency CRNtex_iso1_enzyme [cytosol] <-> L-Carnitine [periplasm] + fwd efficiency CRNtex_iso1_enzyme [cytosol] | several | - | phoE | -
L-carnitine transport via diffusion (extracellular to periplasm) (iso2) | L-Carnitine [extracellular space] + rev efficiency CRNtex_iso2_enzyme [cytosol] <-> L-Carnitine [periplasm] + fwd efficiency CRNtex_iso2_enzyme [cytosol] | several | - | ompF | -
L-carnitine transport via diffusion (extracellular to periplasm) (iso3) | L-Carnitine [extracellular space] + rev efficiency CRNtex_iso3_enzyme [cytosol] <-> L-Carnitine [periplasm] + fwd efficiency CRNtex_iso3_enzyme [cytosol] | several | - | ompN | -
L-carnitine transport via diffusion (extracellular to periplasm) (iso4) | L-Carnitine [extracellular space] + rev efficiency CRNtex_iso4_enzyme [cytosol] <-> L-Carnitine [periplasm] + fwd efficiency CRNtex_iso4_enzyme [cytosol] | several | - | ompC | -
Cobalt (Co+2) transport via diffusion (extracellular to periplasm) (iso1) | Co2+ [extracellular space] + rev efficiency COBALT2tex_iso1_enzyme [cytosol] <-> Co2+ [periplasm] + fwd efficiency COBALT2tex_iso1_enzyme [cytosol] | several | - | phoE | -
Cobalt (Co+2) transport via diffusion (extracellular to periplasm) (iso2) | Co2+ [extracellular space] + rev efficiency COBALT2tex_iso2_enzyme [cytosol] <-> Co2+ [periplasm] + fwd efficiency COBALT2tex_iso2_enzyme [cytosol] | several | - | ompF | -
Cobalt (Co+2) transport via diffusion (extracellular to periplasm) (iso3) | Co2+ [extracellular space] + rev efficiency COBALT2tex_iso3_enzyme [cytosol] <-> Co2+ [periplasm] + fwd efficiency COBALT2tex_iso3_enzyme [cytosol] | several | - | ompN | -
Cobalt (Co+2) transport via diffusion (extracellular to periplasm) (iso4) | Co2+ [extracellular space] + rev efficiency COBALT2tex_iso4_enzyme [cytosol] <-> Co2+ [periplasm] + fwd efficiency COBALT2tex_iso4_enzyme [cytosol] | several | - | ompC | -
Deoxyinosine transport via diffusion (extracellular to periplasm) (iso1) | Deoxyinosine [extracellular space] + rev efficiency DINStex_iso1_enzyme [cytosol] <-> Deoxyinosine [periplasm] + fwd efficiency DINStex_iso1_enzyme [cytosol] | several | - | phoE | -
Deoxyinosine transport via diffusion (extracellular to periplasm) (iso2) | Deoxyinosine [extracellular space] + rev efficiency DINStex_iso2_enzyme [cytosol] <-> Deoxyinosine [periplasm] + fwd efficiency DINStex_iso2_enzyme [cytosol] | several | - | ompF | -
Deoxyinosine transport via diffusion (extracellular to periplasm) (iso3) | Deoxyinosine [extracellular space] + rev efficiency DINStex_iso3_enzyme [cytosol] <-> Deoxyinosine [periplasm] + fwd efficiency DINStex_iso3_enzyme [cytosol] | several | - | ompN | -
Deoxyinosine transport via diffusion (extracellular to periplasm) (iso4) | Deoxyinosine [extracellular space] + rev efficiency DINStex_iso4_enzyme [cytosol] <-> Deoxyinosine [periplasm] + fwd efficiency DINStex_iso4_enzyme [cytosol] | several | - | ompC | -
DIMP transport via diffusion (extracellular to periplasm) (iso1) | DIMP C10H12N4O7P [extracellular space] + rev efficiency DIMPtex_iso1_enzyme [cytosol] <-> DIMP C10H12N4O7P [periplasm] + fwd efficiency DIMPtex_iso1_enzyme [cytosol] | several | - | phoE | -
DIMP transport via diffusion (extracellular to periplasm) (iso2) | DIMP C10H12N4O7P [extracellular space] + rev efficiency DIMPtex_iso2_enzyme [cytosol] <-> DIMP C10H12N4O7P [periplasm] + fwd efficiency DIMPtex_iso2_enzyme [cytosol] | several | - | ompF | -
DIMP transport via diffusion (extracellular to periplasm) (iso3) | DIMP C10H12N4O7P [extracellular space] + rev efficiency DIMPtex_iso3_enzyme [cytosol] <-> DIMP C10H12N4O7P [periplasm] + fwd efficiency DIMPtex_iso3_enzyme [cytosol] | several | - | ompN | -
DIMP transport via diffusion (extracellular to periplasm) (iso4) | DIMP C10H12N4O7P [extracellular space] + rev efficiency DIMPtex_iso4_enzyme [cytosol] <-> DIMP C10H12N4O7P [periplasm] + fwd efficiency DIMPtex_iso4_enzyme [cytosol] | several | - | ompC | -
Dimethyl sulfide transport via diffusion (extracellular to periplasm) (iso1) | Dimethyl sulfide [extracellular space] + rev efficiency DMStex_iso1_enzyme [cytosol] <-> Dimethyl sulfide [periplasm] + fwd efficiency DMStex_iso1_enzyme [cytosol] | several | - | phoE | -
Dimethyl sulfide transport via diffusion (extracellular to periplasm) (iso2) | Dimethyl sulfide [extracellular space] + rev efficiency DMStex_iso2_enzyme [cytosol] <-> Dimethyl sulfide [periplasm] + fwd efficiency DMStex_iso2_enzyme [cytosol] | several | - | ompF | -
Dimethyl sulfide transport via diffusion (extracellular to periplasm) (iso3) | Dimethyl sulfide [extracellular space] + rev efficiency DMStex_iso3_enzyme [cytosol] <-> Dimethyl sulfide [periplasm] + fwd efficiency DMStex_iso3_enzyme [cytosol] | several | - | ompN | -
Dimethyl sulfide transport via diffusion (extracellular to periplasm) (iso4) | Dimethyl sulfide [extracellular space] + rev efficiency DMStex_iso4_enzyme [cytosol] <-> Dimethyl sulfide [periplasm] + fwd efficiency DMStex_iso4_enzyme [cytosol] | several | - | ompC | -
Cytosine transport via diffusion (extracellular to periplasm) (iso1) | Cytosine [extracellular space] + rev efficiency CSNtex_iso1_enzyme [cytosol] <-> Cytosine [periplasm] + fwd efficiency CSNtex_iso1_enzyme [cytosol] | several | - | phoE | -
Cytosine transport via diffusion (extracellular to periplasm) (iso2) | Cytosine [extracellular space] + rev efficiency CSNtex_iso2_enzyme [cytosol] <-> Cytosine [periplasm] + fwd efficiency CSNtex_iso2_enzyme [cytosol] | several | - | ompF | -